pentose phosphate pathway (non-oxidative branch) in an organism or community that the file does not name
Subsystem of GCA_003315195.1 (dienerlab/2026_strain_course), a genome-scale metabolic model of an organism or community that the file does not name. It holds 13 reactions and 3 genes.

- L-ribulose-5-phosphate <-> L-Xylulose 5-phosphate in the cytosol. Ribulose Phosphate 3 Epimerase (EC 5.1.3.1), encoded by QNRV01000056_1_4.
- ribose-5-phosphate <-> D-Ribulose5-phosphate in the cytosol. D-ribose-5-phosphate aldose-ketose-isomerase (EC 5.3.1.6), encoded by QNRV01000040_1_5.
- D-Ribulose5-phosphate <-> D-Xylulose5-phosphate in the cytosol. D-Ribulose-5-phosphate 3-epimerase (EC 5.1.3.1), encoded by QNRV01000056_1_4.
- D-fructose-6-phosphate + Glyceraldehyde3-phosphate <-> D-Xylulose5-phosphate + D-Erythrose4-phosphate in the cytosol. D-Fructose 6-phosphate:D-glyceraldehyde-3-phosphate glycolaldehyde transferase (EC 2.2.1.1), encoded by QNRV01000003_1_35.
- Glyceraldehyde3-phosphate + Sedoheptulose7-phosphate <-> ribose-5-phosphate + D-Xylulose5-phosphate in the cytosol. Sedoheptulose-7-phosphate:D-glyceraldehyde-3-phosphate glycolaldehyde transferase (EC 2.2.1.1), encoded by QNRV01000003_1_35.
- ribose-5-phosphate + Aminofructose 6-phosphate <-> Sedoheptulose7-phosphate + Iminoerythrose 4-phosphate in the cytosol. sedoheptulose-7-phosphate:D-glyceraldehyde-3-phosphate glycolaldehydetransferase (EC 2.2.1.1), encoded by QNRV01000003_1_35.
- TPP + Sedoheptulose7-phosphate <-> ribose-5-phosphate + 2-(1,2-Dihydroxyethyl)-TPP in the cytosol. D-Sedoheptulose-7-phosphate:thiamin diphosphate glycolaldehydetransferase (EC 2.2.1.1), encoded by QNRV01000003_1_35.
- TPP + D-Xylulose5-phosphate <-> Glyceraldehyde3-phosphate + 2-(1,2-Dihydroxyethyl)-TPP in the cytosol. D-xylulose-5-phosphate:thiamin diphosphate glycolaldehydetransferase (EC 2.2.1.1), encoded by QNRV01000003_1_35.
- Glyceraldehyde3-phosphate + Sedoheptulose7-phosphate <-> D-Xylulose5-phosphate + alpha-D-Ribose 5-phosphate in the cytosol. Sedoheptulose-7-phosphate:D-glyceraldehyde-3-phosphate glycolaldehyde transferase (EC 2.2.1.1), encoded by QNRV01000003_1_35.
- Glyceraldehyde3-phosphate + 6-O-phosphonato-beta-D-fructofuranose <-> D-Xylulose5-phosphate + D-Erythrose4-phosphate in the cytosol. beta-D-Fructose 6-phosphate:D-glyceraldehyde-3-phosphate glycolaldehyde transferase (EC 2.2.1.1), encoded by QNRV01000003_1_35.
- alpha-D-Ribose 5-phosphate <-> D-Ribulose5-phosphate in the cytosol. D-ribose-5-phosphate aldose-ketose-isomerase (EC 5.3.1.6), encoded by QNRV01000040_1_5.
- Aminofructose 6-phosphate + alpha-D-Ribose 5-phosphate <-> Sedoheptulose7-phosphate + Iminoerythrose 4-phosphate in the cytosol. sedoheptulose-7-phosphate:D-glyceraldehyde-3-phosphate glycolaldehydetransferase (EC 2.2.1.1), encoded by QNRV01000003_1_35.
- TPP + Sedoheptulose7-phosphate <-> 2-(1,2-Dihydroxyethyl)-TPP + alpha-D-Ribose 5-phosphate in the cytosol. D-Sedoheptulose-7-phosphate:thiamin diphosphate glycolaldehydetransferase (EC 2.2.1.1), encoded by QNRV01000003_1_35.

Genes: QNRV01000040_1_5, QNRV01000003_1_35, QNRV01000056_1_4